One subsystem of Lactobacillus fermentum strain SHI-2 (Tjmoutinho/Lactobacillus), a genome-scale metabolic model of Limosilactobacillus fermentum: 42 reactions and 41 genes.
The model file names no subsystems; reactions are grouped by the subsystem or pathway that their identifiers have in BiGG, VMH, KEGG or MetaCyc, so a group may be only a fragment of its pathway.

1. ATP:CMP phosphotransferase, EC 2.7.4.14, 2.7.4.25
   ATP + CMP + H+ ⇌ ADP + CDP  (cytosol)
   Genes: 1613_._156_._peg_._549

2. 2'-Deoxycytidine diphosphate:oxidized-thioredoxin 2'-oxidoreductase, EC 1.17.4.1
   CDP + trdrd → H2O + dCDP + trdox  (cytosol)
   Genes: (1613_._156_._peg_._1350 or 1613_._156_._peg_._1988) and (1613_._156_._peg_._1485 or 1613_._156_._peg_._1990 or 1613_._156_._peg_._1991) and (1613_._156_._peg_._1486 or 1613_._156_._peg_._1989)

3. ATP:dCDP phosphotransferase, EC 2.7.4.6
   ATP + dCDP ⇌ ADP + dCTP  (cytosol)
   Genes: 1613_._156_._peg_._258

4. ATP:dCMP phosphotransferase, EC 2.7.4.14, 2.7.4.25
   ATP + H+ + dCMP ⇌ ADP + dCDP  (cytosol)
   Genes: 1613_._156_._peg_._549

5. NADPH:oxidized-thioredoxin oxidoreductase, EC 1.6.4.5, 1.8.1.9
   NADPH + H+ + trdox ⇌ NADP + trdrd  (cytosol)
   Genes: 1613_._156_._peg_._384 or 1613_._156_._peg_._820

6. 2'-Deoxyuridine 5'-triphosphate:oxydized-thioredoxin 2'-oxidoreductase, EC 1.17.4.2
   CTP + trdrd → H2O + dCTP + trdox  (cytosol)
   Genes: 1613_._156_._peg_._1201

7. 2'-Deoxyuridine 5'-triphosphate:oxydized-thioredoxin 2'-oxidoreductase, EC 1.17.4.2
   UTP + trdrd → H2O + dUTP + trdox  (cytosol)
   Genes: 1613_._156_._peg_._1201

8. ATP:dUDP phosphotransferase, EC 2.7.4.6
   ATP + dUDP ⇌ ADP + dUTP  (cytosol)
   Genes: 1613_._156_._peg_._258

9. dUTP nucleotidohydrolase, EC 3.6.1.19, 3.6.1.23
   H2O + dUTP → PPi + 2 H+ + dUMP  (cytosol)
   Genes: 1613_._156_._peg_._1462 or 1613_._156_._peg_._1678

10. ATP:deoxyuridine 5'-phosphotransferase, EC 2.7.1.21
   ATP + Deoxyuridine ⇌ ADP + H+ + dUMP  (cytosol)
   Genes: 1613_._156_._peg_._452

11. ATP:dUMP phosphotransferase, EC 2.7.4.4, 2.7.4.9
   ATP + H+ + dUMP ⇌ ADP + dUDP  (cytosol)
   Genes: 1613_._156_._peg_._1026

12. 5,10-Methylenetetrahydrofolate:dUMP C-methyltransferase, EC 2.1.1.45
   5-10-Methylenetetrahydrofolate + dUMP → dTMP + Dihydrofolate  (cytosol)
   Genes: 1613_._156_._peg_._541

13. ATP:thymidine 5'-phosphotransferase, EC 2.7.1.21
   ATP + Thymidine ⇌ ADP + H+ + dTMP  (cytosol)
   Genes: 1613_._156_._peg_._452

14. ATP:dTMP phosphotransferase, EC 2.7.4.12, 2.7.4.13, 2.7.4.9
   ATP + H+ + dTMP ⇌ ADP + dTDP  (cytosol)
   Genes: 1613_._156_._peg_._1493

15. ATP:dTDP phosphotransferase, EC 2.7.4.6
   ATP + dTDP ⇌ ADP + TTP  (cytosol)
   Genes: 1613_._156_._peg_._258

16. 2'-Deoxyuridine 5'-diphosphate:oxidized-thioredoxin 2'-oxidoreductase, EC 1.17.4.1
   UDP + trdrd → H2O + dUDP + trdox  (cytosol)
   Genes: (1613_._156_._peg_._1350 or 1613_._156_._peg_._1988) and (1613_._156_._peg_._1485 or 1613_._156_._peg_._1990 or 1613_._156_._peg_._1991) and (1613_._156_._peg_._1486 or 1613_._156_._peg_._1989)

17. ATP:CDP phosphotransferase, EC 2.7.4.6
   ATP + CDP ⇌ ADP + CTP  (cytosol)
   Genes: 1613_._156_._peg_._258

18. UTP:ammonia ligase(ADP-forming), EC 6.3.4.2
   ATP + NH3 + UTP ⇌ ADP + Phosphate + CTP + 2 H+  (cytosol)
   Genes: 1613_._156_._peg_._716 or 1613_._156_._peg_._78

19. Cytosine aminohydrolase, EC 3.5.4.1
   H2O + H+ + Cytosine → NH3 + Uracil  (cytosol)
   Genes: 1613_._156_._peg_._516

20. 5,6-Dihydrouracil:NAD+ oxidoreductase, EC 1.3.1.1
   NAD + Hydrouracil ⇌ NADH + H+ + Uracil  (cytosol)
   Genes: 1613_._156_._peg_._5

21. uracil hydro-lyase (adding D-ribose 5-phosphate;pseudouridine-5'-phosphate-forming), EC 3.2.-.-, 4.2.1.70
   Uracil + ribose-5-phosphate → H2O + Pseudouridine 5'-phosphate  (cytosol)
   Genes: 1613_._156_._peg_._1240 and 1613_._156_._peg_._554

22. UMP:diphosphate phospho-alpha-D-ribosyltransferase, EC 2.4.2.9
   Uracil + PRPP → PPi + H+ + UMP  (cytosol)
   Genes: 1613_._156_._peg_._447 and 1613_._156_._peg_._841

23. GTP:uridine 5'-phosphotransferase, EC 2.7.1.48
   GTP + Uridine ⇌ GDP + H+ + UMP  (cytosol)
   Genes: 1613_._156_._peg_._981

24. ATP:UMP phosphotransferase, EC 2.7.4.14, 2.7.4.22, 2.7.4.4
   ATP + H+ + UMP ⇌ ADP + UDP  (cytosol)
   Genes: 1613_._156_._peg_._645 or 1613_._156_._peg_._1026

25. ATP:uridine 5'-phosphotransferase, EC 2.7.1.48
   ATP + Uridine ⇌ ADP + H+ + UMP  (cytosol)
   Genes: 1613_._156_._peg_._981

26. ITP:uridine 5'-phosphotransferase, EC 2.7.1.48
   ITP + Uridine ⇌ H+ + IDP + UMP  (cytosol)
   Genes: 1613_._156_._peg_._981

27. ITP:cytidine 5'-phosphotransferase, EC 2.7.1.48
   ITP + Cytidine ⇌ CMP + H+ + IDP  (cytosol)
   Genes: 1613_._156_._peg_._549

28. dCMP aminohydrolase, EC 3.5.4.12
   H2O + H+ + dCMP → NH3 + dUMP  (cytosol)
   Genes: 1613_._156_._peg_._1916

29. Orotidine-5'-phosphate:diphosphate phospho-alpha-D-ribosyl-transferase, EC 2.4.2.10
   PRPP + Orotate → PPi + H+ + Orotidylic acid  (cytosol)
   Genes: 1613_._156_._peg_._843 or 1613_._156_._peg_._889

30. orotidine-5'-phosphate carboxy-lyase (UMP-forming), EC 4.1.1.23
   H+ + Orotidylic acid → CO2 + UMP  (cytosol)
   Genes: 1613_._156_._peg_._842

31. (S)-Dihydroorotate amidohydrolase, EC 3.5.2.3
   H2O + S-Dihydroorotate ⇌ H+ + N-Carbamoyl-L-aspartate  (cytosol)
   Genes: 1613_._156_._peg_._1385

32. GTP:cytidine 5'-phosphotransferase, EC 2.7.1.-, 2.7.1.48
   GTP + Cytidine ⇌ GDP + CMP + H+  (cytosol)
   Genes: 1613_._156_._peg_._981

33. 5-Methylcytosine aminohydrolase, EC 3.5.4.1
   H2O + H+ + 5-Methylcytosine → NH3 + Thymine  (cytosol)
   Genes: 1613_._156_._peg_._516

34. 5,6-Dihydrothymine:NAD+ oxidoreductase, EC 1.3.1.1
   NAD + Dihydrothymine ⇌ NADH + H+ + Thymine  (cytosol)
   Genes: 1613_._156_._peg_._5

35. hydrogen-carbonate:L-glutamine amido-ligase (ADP-forming, carbamate-phosphorylating), EC 6.3.5.5
   H2O + 2 ATP + L-Glutamine + H2CO3 → 2 ADP + Phosphate + L-Glutamate + 2 H+ + Carbamoylphosphate  (cytosol)
   Genes: (1613_._156_._peg_._1241 or 1613_._156_._peg_._1386 or 1613_._156_._peg_._472) and (1613_._156_._peg_._1242 or 1613_._156_._peg_._1387 or 1613_._156_._peg_._471)

36. Carbamoyl-phosphate:L-aspartate carbamoyltransferase, EC 2.1.3.2
   L-Aspartate + Carbamoylphosphate → Phosphate + H+ + N-Carbamoyl-L-aspartate  (cytosol)
   Genes: 1613_._156_._peg_._1384

37. ATP:cytidine 5'-phosphotransferase, EC 2.7.1.-, 2.7.1.213, 2.7.1.48
   ATP + Cytidine ⇌ ADP + CMP + H+  (cytosol)
   Genes: 1613_._156_._peg_._981

38. Deoxycytidine aminohydrolase, EC 3.5.4.14, 3.5.4.5
   H2O + H+ + Deoxycytidine → NH3 + Deoxyuridine  (cytosol)
   Genes: 1613_._156_._peg_._1018

39. Cytidine aminohydrolase, EC 3.5.4.5
   H2O + H+ + Cytidine → NH3 + Uridine  (cytosol)
   Genes: 1613_._156_._peg_._1018

40. ATP:UDP phosphotransferase, EC 2.7.4.6
   ATP + UDP ⇌ ADP + UTP  (cytosol)
   Genes: 1613_._156_._peg_._258

41. UTP:L-glutamine amido-ligase (ADP-forming), EC 6.3.4.2
   H2O + ATP + L-Glutamine + UTP → ADP + Phosphate + L-Glutamate + CTP + 2 H+  (cytosol)
   Genes: 1613_._156_._peg_._716 or 1613_._156_._peg_._78

42. UTP:cytidine 5'-phosphotransferase, EC 2.7.1.48
   UTP + Cytidine ⇌ UDP + CMP + H+  (cytosol)
   Genes: 1613_._156_._peg_._981

Genes: 1613_._156_._peg_._549, 1613_._156_._peg_._258, 1613_._156_._peg_._1201, 1613_._156_._peg_._842, 1613_._156_._peg_._516, 1613_._156_._peg_._1916, 1613_._156_._peg_._843, 1613_._156_._peg_._889, 1613_._156_._peg_._1385, 1613_._156_._peg_._981, 1613_._156_._peg_._452, 1613_._156_._peg_._5, 1613_._156_._peg_._1240, 1613_._156_._peg_._554, 1613_._156_._peg_._447, 1613_._156_._peg_._841, 1613_._156_._peg_._716, 1613_._156_._peg_._78, 1613_._156_._peg_._1384, 1613_._156_._peg_._1241, 1613_._156_._peg_._1386, 1613_._156_._peg_._472, 1613_._156_._peg_._1242, 1613_._156_._peg_._1387, 1613_._156_._peg_._471, 1613_._156_._peg_._1026, 1613_._156_._peg_._1018, 1613_._156_._peg_._1350, 1613_._156_._peg_._1988, 1613_._156_._peg_._1485, 1613_._156_._peg_._1990, 1613_._156_._peg_._1991, 1613_._156_._peg_._1486, 1613_._156_._peg_._1989, 1613_._156_._peg_._645, 1613_._156_._peg_._1462, 1613_._156_._peg_._1678, 1613_._156_._peg_._1493, 1613_._156_._peg_._384, 1613_._156_._peg_._820, 1613_._156_._peg_._541

Subsystem: Pyrimidine metabolism